One subsystem of SRR9219977.asm1 (Gibbons-Lab/2021_microbiome_course_data), a genome-scale metabolic model of an organism or community that the file does not name: 6 reactions and 2 genes.
The model file names no subsystems; reactions are grouped by the subsystem or pathway that their identifiers have in BiGG, VMH, KEGG or MetaCyc, so a group may be only a fragment of its pathway.

reaction | equation | compartment | EC | gene rule | PMID
Iron transport from ferric dicitrate via ABC system  periplasm | ATP [cytosol] + Fe(III)dicitrate [periplasm] + H2O [cytosol] → ADP [cytosol] + Fe(III)dicitrate [cytosol] + H+ [cytosol] + Phosphate [cytosol] | several | - | k141_448_70 | -
Ferric dicitrate chelation | 2 Citrate + Iron (Fe3+) ⇌ Fe(III)dicitrate | cytosol | - | none (spontaneous) | -
Ferrypioverdine  Pputida specific  Ton dependent transport | Ferrypyoverdine P putida KT2440 specific [extracellular space] + H+ [periplasm] → Ferrypyoverdine P putida KT2440 specific [periplasm] + H+ [cytosol] | several | - | - | -
Ferrypyoverdine  dissociation reduction  Pputida specific | 2 Ferrypyoverdine P putida KT2440 specific + Reduced pyrroloquinoline-quinone ⇌ 2 Fe2+ + 2 H+ + Pyrroloquinoline-quinone + 2 Pyoverdine P putida specific | periplasm | - | - | -
Pyoverdine export system | ATP [cytosol] + H2O [cytosol] + Pyoverdine P putida specific [periplasm] → ADP [cytosol] + H+ [cytosol] + Phosphate [cytosol] + Pyoverdine P putida specific [extracellular space] | several | - | k141_114_18 | -
Ferripyoverdine complex formation  P putida KT2440 specific | Iron (Fe3+) + Pyoverdine P putida specific ⇌ Ferrypyoverdine P putida KT2440 specific | extracellular space | - | none (spontaneous) | -

Genes: k141_448_70, k141_114_18

Subsystem: Iron uptake and metabolism